One subsystem of 1496.6004.PATRIC.KEGGprot.bhi (csbl/cdifficile_diet_interactions), a genome-scale metabolic model of an organism or community that the file does not name: 4 reactions and 4 genes.
The model file names no subsystems; reactions are grouped by the subsystem or pathway that their identifiers have in BiGG, VMH, KEGG or MetaCyc, so a group may be only a fragment of its pathway.
Identifiers like cdf:CD630_04420 are KEGG genes, often of other species, which seem to stand in for this genome's matching genes.

reaction | equation | compartment | EC | gene rule | PMID
2,5-Diaminohexanoate:NAD+ oxidoreductase (deaminating) | 2,5-Diaminohexanoate + H2O + NAD ⇌ 2-Amino-5-oxohexanoate + NADH + NH3 + H+ | cytosol | 1.4.1.12 | cdf:CD630_04420 | -
2,5-Diaminohexanoate:NADP+ oxidoreductase (deaminating) | H2O + NADP + 2,5-Diaminohexanoate ⇌ NADPH + NH3 + H+ + 2-Amino-5-oxohexanoate | cytosol | 1.4.1.12 | cdf:CD630_04420 | -
Butanoyl-CoA:acetoacetate CoA-transferase | Butyryl-CoA + Acetoacetate ⇌ Butyrate + Acetoacetyl-CoA | cytosol | 2.8.3.9 | cdc:CD196_2518 or cdf:CD630_26780 | -
L-Lysine 2,3-aminomutase | L-Lysine ⇌ L-beta-Lysine | cytosol | 5.4.3.2 | tli:Tlie_1391 | -

Genes: cdf:CD630_04420, cdc:CD196_2518, cdf:CD630_26780, tli:Tlie_1391

Subsystem: Lysine degradation